Fructose and mannose metabolism in Saccharomyces cerevisiae S288C
Subsystem of The Consensus Genome-Scale Metabolic Model of Yeast (hongzhonglu/digital_cell_course), a genome-scale metabolic model of Saccharomyces cerevisiae S288C. It holds 5 reactions and 5 genes.

- D-mannose 1-phosphate + GTP + H+ => diphosphate + GDP-alpha-D-mannose in the cytoplasm. mannose-1-phosphate guanylyltransferase (EC 2.7.7.13), encoded by PSA1 [YDL055C].
- D-mannose 1-phosphate <=> D-mannose 6-phosphate in the cytoplasm. phosphomannomutase (EC 5.4.2.8), encoded by SEC53 [YFL045C].
- D-mannose 6-phosphate <=> D-fructose 6-phosphate in the cytoplasm. mannose-6-phosphate isomerase (EC 5.3.1.8), encoded by PMI40 [YER003C]. alternative MetaNetX ID MNXR124423 (PR #220)
- ATP + D-fructose 6-phosphate => ADP + beta-D-fructose 2,6-bisphosphate + H+ in the cytoplasm. 6-phosphofructo-2-kinase (EC 2.7.1.105), encoded by PFK26 [YIL107C] or PFK27 [YOL136C].
- ATP + D-fructose 1-phosphate => ADP + D-fructose 1,6-bisphosphate + H+ in the cytoplasm. fructose-1-phosphate kinase, no gene assigned.

Genes: PFK26, PFK27, PSA1, PMI40, SEC53